Glycerophospholipid metabolism in Ligilactobacillus murinus DSM 20452 = NBRC 14221
Subsystem of Lactobacillus murinus DSM 20452 = NBRC 14221 (Tjmoutinho/Lactobacillus), a genome-scale metabolic model of Ligilactobacillus murinus DSM 20452 = NBRC 14221. It holds 10 reactions and 7 genes.
The model file names no subsystems; reactions are grouped by the subsystem or pathway that their identifiers have in BiGG, VMH, KEGG or MetaCyc, so a group may be only a fragment of its pathway.

1. sn-Glycero-3-phosphocholine glycerophosphohydrolase, EC 3.1.4.2, 3.1.4.46
   H2O + Glycerophosphocholine -> H+ + Glycerol-3-phosphate + Choline  (cytosol)
   Genes: 1423772_._3_._peg_._470

2. sn-Glycerol-3-phosphate:NADP+ 2-oxidoreductase, EC 1.1.1.94
   NADP + Glycerol-3-phosphate <-> NADPH + H+ + Glycerone-phosphate  (cytosol)
   Genes: 1423772_._3_._peg_._397 or 1423772_._3_._peg_._397

3. sn-Glycerol-3-phosphate:NAD+ 2-oxidoreductase, EC 1.1.1.8, 1.1.1.94
   NAD + Glycerol-3-phosphate <-> NADH + H+ + Glycerone-phosphate  (cytosol)
   Genes: 1423772_._3_._peg_._397 or 1423772_._3_._peg_._397

4. Acyl-CoA:glycerone-phosphate O-acyltransferase, EC 2.3.1.42
   Glycerone-phosphate + Acyl-CoA <-> CoA + Acylglycerone phosphate  (cytosol)
   Genes: 1423772_._3_._peg_._2131

5. sn-Glycerol-3-phosphate:(acceptor) 2-oxidoreductase, EC 1.1.5.3, 1.1.99.5
   FAD + H+ + Glycerol-3-phosphate <-> Glycerone-phosphate + FADH2  (cytosol)
   Genes: 1423772_._3_._peg_._696

6. sn-Glycero-3-phosphoethanolamine glycerophosphohydrolase, EC 3.1.4.2, 3.1.4.46
   H2O + Glycerophosphoethanolamine <-> H+ + Glycerol-3-phosphate + Aminoethanol  (cytosol)
   Genes: 1423772_._3_._peg_._470

7. CTP:sn-glycerol-3-phosphate cytidylyltransferase, EC 2.7.7.39
   CTP + Glycerol-3-phosphate -> PPi + CDPglycerol  (cytosol)

8. ethanolamine ammonia-lyase (acetaldehyde-forming), EC 4.3.1.7
   Aminoethanol <-> NH3 + Acetaldehyde  (cytosol)
   Genes: 1423772_._3_._peg_._1344

9. ATP:choline phosphotransferase, EC 2.7.1.32
   ATP + Choline <-> ADP + H+ + Phosphocholine  (cytosol)
   Genes: 1423772_._3_._peg_._1843

10. CTP:ethanolamine-phosphate cytidylyltransferase, EC 2.7.7.14
   CTP + Phosphoethanolamine <-> PPi + CDPethanolamine  (cytosol)
   Genes: 1423772_._3_._peg_._937